# Cardiolipin Biosynthesis CL(15:0/i-16:0/a-17:0/23:0) (SMP0205248)

Organism: Homo sapiens
Category: Metabolic

## Description
Cardiolipin (CL) is an important component of the inner mitochondrial membrane where it constitutes about 20% of the total lipid composition. It is essential for the optimal function of numerous enzymes that are involved in mitochondrial energy metabolism (Wikipedia). Cardiolipin biosynthesis occurs mainly in the mitochondria, but there also exists an alternative synthesis route for CDP-diacylglycerol that takes place in the endoplasmic reticulum. This second route may supplement this pathway. All membrane-localized enzymes are coloured dark green in the image. First, dihydroxyacetone phosphate (or glycerone phosphate) from glycolysis is used by the cytosolic enzyme glycerol-3-phosphate dehydrogenase [NAD(+)] to synthesize sn-glycerol 3-phosphate. Second, the mitochondrial outer membrane enzyme glycerol-3-phosphate acyltransferase esterifies an acyl-group to the sn-1 position of sn-glycerol 3-phosphate to form 1-acyl-sn-glycerol 3-phosphate (lysophosphatidic acid or LPA). Third, the enzyme 1-acyl-sn-glycerol-3-phosphate acyltransferase converts LPA into phosphatidic acid (PA or 1,2-diacyl-sn-glycerol 3-phosphate) by esterifying an acyl-group to the sn-2 position of the glycerol backbone. PA is then transferred to the inner mitochondrial membrane to continue cardiolipin synthesis. Fourth, magnesium-dependent phosphatidate cytidylyltransferase catalyzes the conversion of PA into CDP-diacylglycerol. Fifth, CDP-diacylglycerol--glycerol-3-phosphate 3-phosphatidyltransferase synthesizes phosphatidylglycerophosphate (PGP). Sixth, phosphatidylglycerophosphatase and protein-tyrosine phosphatase dephosphorylates PGP to form phosphatidylglycerol (PG). Last, cardiolipin synthase catalyzes the synthesis of cardiolipin by transferring a phosphatidyl group from a second CDP-diacylglycerol to PG. It requires a divalent metal cation cofactor.

## References
PMID 16678169, PMID 21173190, PMID 22409430, PMID 18238778, PMID 24549054, PMID 7772607, PMID 14702039, PMID 17974005